A KEGG organism pathway
Organism: Tropicibacter oceani (Prokaryotes > Bacteria > Alphaproteobacteria > Tropicibacter)
Genes are placed on KEGG's reference pathway by orthology. The organism may not use every step.

Reaction sequence 1
Step 1: Acetyl-[acyl-carrier protein] + Malonyl-[acyl-carrier protein] => Acetoacetyl-[acp]. Acetyl-[acyl-carrier protein] + Malonyl-[acyl-carrier protein] <=> Acetoacetyl-[acp] + CO2 + Acyl-carrier protein (R04355, EC 2.3.1.179, 2.3.1.41). Catalysed by 3-oxoacyl-[acyl-carrier-protein] synthase I: fabB (QF118_07970); 3-oxoacyl-[acyl-carrier-protein] synthase II: fabF (QF118_15070).
Step 2: Acetoacetyl-[acp] => (3R)-3-Hydroxybutanoyl-[acyl-carrier protein]. (3R)-3-Hydroxybutanoyl-[acyl-carrier protein] + NADP+ <=> Acetoacetyl-[acp] + NADPH + H+ (R04533, EC 1.1.1.100). Catalysed by 3-oxoacyl-[acyl-carrier protein] reductase: QF118_02140, fabG (QF118_11010), QF118_14090, QF118_18990.
Step 3: (3R)-3-Hydroxybutanoyl-[acyl-carrier protein] => But-2-enoyl-[acyl-carrier protein]. (3R)-3-Hydroxybutanoyl-[acyl-carrier protein] <=> But-2-enoyl-[acyl-carrier protein] + H2O (R04428, EC 4.2.1.59). Catalysed by 3-hydroxyacyl-[acyl-carrier protein] dehydratase / trans-2-decenoyl-[acyl-carrier protein] isomerase: fabA (QF118_07980); 3-hydroxyacyl-[acyl-carrier-protein] dehydratase: fabZ (QF118_12775).
Step 4: But-2-enoyl-[acyl-carrier protein] => Butyryl-[acp]. Butyryl-[acp] + NAD+ <=> But-2-enoyl-[acyl-carrier protein] + NADH + H+ (R04429, EC 1.3.1.9). Catalysed by enoyl-[acyl-carrier protein] reductase I: QF118_07965, fabI (QF118_13425). Alternatively: Butyryl-[acp] + NADP+ <=> But-2-enoyl-[acyl-carrier protein] + NADPH + H+ (R04430, EC 1.3.1.10). Catalysed by enoyl-[acyl-carrier protein] reductase I: QF118_07965, fabI.
Step 5: Butyryl-[acp] + Malonyl-[acyl-carrier protein] => 3-Oxohexanoyl-[acp]. Butyryl-[acp] + Malonyl-[acyl-carrier protein] <=> 3-Oxohexanoyl-[acp] + CO2 + Acyl-carrier protein (R04952, EC 2.3.1.179, 2.3.1.41). Catalysed by 3-oxoacyl-[acyl-carrier-protein] synthase I: fabB; 3-oxoacyl-[acyl-carrier-protein] synthase II: fabF.
Step 6: 3-Oxohexanoyl-[acp] => (3R)-3-Hydroxyhexanoyl-[acyl-carrier protein]. (3R)-3-Hydroxyhexanoyl-[acyl-carrier protein] + NADP+ <=> 3-Oxohexanoyl-[acp] + NADPH + H+ (R04953, EC 1.1.1.100). Catalysed by 3-oxoacyl-[acyl-carrier protein] reductase: QF118_02140, fabG, QF118_14090, QF118_18990.
Step 7: (3R)-3-Hydroxyhexanoyl-[acyl-carrier protein] => trans-Hex-2-enoyl-[acp]. (3R)-3-Hydroxyhexanoyl-[acyl-carrier protein] <=> trans-Hex-2-enoyl-[acp] + H2O (R04954, EC 4.2.1.59). Catalysed by 3-hydroxyacyl-[acyl-carrier protein] dehydratase / trans-2-decenoyl-[acyl-carrier protein] isomerase: fabA; 3-hydroxyacyl-[acyl-carrier-protein] dehydratase: fabZ.
Step 8: trans-Hex-2-enoyl-[acp] => Hexanoyl-[acp]. Hexanoyl-[acp] + NAD+ <=> trans-Hex-2-enoyl-[acp] + NADH + H+ (R04955, EC 1.3.1.9). Catalysed by enoyl-[acyl-carrier protein] reductase I: QF118_07965, fabI. Alternatively: Hexanoyl-[acp] + NADP+ <=> trans-Hex-2-enoyl-[acp] + NADPH + H+ (R04956, EC 1.3.1.10). Catalysed by enoyl-[acyl-carrier protein] reductase I: QF118_07965, fabI.
Step 9: Hexanoyl-[acp] + Malonyl-[acyl-carrier protein] => 3-Oxooctanoyl-[acp]. Hexanoyl-[acp] + Malonyl-[acyl-carrier protein] <=> 3-Oxooctanoyl-[acp] + CO2 + Acyl-carrier protein (R04957, EC 2.3.1.179, 2.3.1.41). Catalysed by 3-oxoacyl-[acyl-carrier-protein] synthase I: fabB; 3-oxoacyl-[acyl-carrier-protein] synthase II: fabF.
Step 10: 3-Oxooctanoyl-[acp] => (3R)-3-Hydroxyoctanoyl-[acyl-carrier protein]. (3R)-3-Hydroxyoctanoyl-[acyl-carrier protein] + NADP+ <=> 3-Oxooctanoyl-[acp] + NADPH + H+ (R04536, EC 1.1.1.100). Catalysed by 3-oxoacyl-[acyl-carrier protein] reductase: QF118_02140, fabG, QF118_14090, QF118_18990.
Step 11: (3R)-3-Hydroxyoctanoyl-[acyl-carrier protein] => trans-Oct-2-enoyl-[acp]. (3R)-3-Hydroxyoctanoyl-[acyl-carrier protein] <=> trans-Oct-2-enoyl-[acp] + H2O (R04537, EC 4.2.1.59). Catalysed by 3-hydroxyacyl-[acyl-carrier protein] dehydratase / trans-2-decenoyl-[acyl-carrier protein] isomerase: fabA; 3-hydroxyacyl-[acyl-carrier-protein] dehydratase: fabZ.
Step 12: trans-Oct-2-enoyl-[acp] => Octanoyl-[acp]. Octanoyl-[acp] + NAD+ <=> trans-Oct-2-enoyl-[acp] + NADH + H+ (R04958, EC 1.3.1.9). Catalysed by enoyl-[acyl-carrier protein] reductase I: QF118_07965, fabI. Alternatively: Octanoyl-[acp] + NADP+ <=> trans-Oct-2-enoyl-[acp] + NADPH + H+ (R04959, EC 1.3.1.10). Catalysed by enoyl-[acyl-carrier protein] reductase I: QF118_07965, fabI.
Step 13: Octanoyl-[acp] + Malonyl-[acyl-carrier protein] => 3-Oxodecanoyl-[acp]. Octanoyl-[acp] + Malonyl-[acyl-carrier protein] <=> 3-Oxodecanoyl-[acp] + CO2 + Acyl-carrier protein (R04960, EC 2.3.1.179, 2.3.1.41). Catalysed by 3-oxoacyl-[acyl-carrier-protein] synthase I: fabB; 3-oxoacyl-[acyl-carrier-protein] synthase II: fabF.
Step 14: 3-Oxodecanoyl-[acp] => (3R)-3-Hydroxydecanoyl-[acyl-carrier protein]. (3R)-3-Hydroxydecanoyl-[acyl-carrier protein] + NADP+ <=> 3-Oxodecanoyl-[acp] + NADPH (R04534, EC 1.1.1.100). Catalysed by 3-oxoacyl-[acyl-carrier protein] reductase: QF118_02140, fabG, QF118_14090, QF118_18990.
Step 15: (3R)-3-Hydroxydecanoyl-[acyl-carrier protein] => trans-Dec-2-enoyl-[acp]. (3R)-3-Hydroxydecanoyl-[acyl-carrier protein] <=> trans-Dec-2-enoyl-[acp] + H2O (R04535, EC 4.2.1.59). Catalysed by 3-hydroxyacyl-[acyl-carrier protein] dehydratase / trans-2-decenoyl-[acyl-carrier protein] isomerase: fabA; 3-hydroxyacyl-[acyl-carrier-protein] dehydratase: fabZ.
Step 16: trans-Dec-2-enoyl-[acp] => Decanoyl-[acp]. Decanoyl-[acp] + NAD+ <=> trans-Dec-2-enoyl-[acp] + NADH + H+ (R04961, EC 1.3.1.9). Catalysed by enoyl-[acyl-carrier protein] reductase I: QF118_07965, fabI. Alternatively: Decanoyl-[acp] + NADP+ <=> trans-Dec-2-enoyl-[acp] + NADPH + H+ (R04962, EC 1.3.1.10). Catalysed by enoyl-[acyl-carrier protein] reductase I: QF118_07965, fabI.
Step 17: Decanoyl-[acp] + Malonyl-[acyl-carrier protein] => 3-Oxododecanoyl-[acp]. Decanoyl-[acp] + Malonyl-[acyl-carrier protein] <=> 3-Oxododecanoyl-[acp] + CO2 + Acyl-carrier protein (R04963, EC 2.3.1.179, 2.3.1.41). Catalysed by 3-oxoacyl-[acyl-carrier-protein] synthase I: fabB; 3-oxoacyl-[acyl-carrier-protein] synthase II: fabF.
Step 18: 3-Oxododecanoyl-[acp] => (3R)-3-Hydroxydodecanoyl-[acyl-carrier protein]. (3R)-3-Hydroxydodecanoyl-[acyl-carrier protein] + NADP+ <=> 3-Oxododecanoyl-[acp] + NADPH + H+ (R04964, EC 1.1.1.100). Catalysed by 3-oxoacyl-[acyl-carrier protein] reductase: QF118_02140, fabG, QF118_14090, QF118_18990.
Step 19: (3R)-3-Hydroxydodecanoyl-[acyl-carrier protein] => trans-Dodec-2-enoyl-[acp]. (3R)-3-Hydroxydodecanoyl-[acyl-carrier protein] <=> trans-Dodec-2-enoyl-[acp] + H2O (R04965, EC 4.2.1.59). Catalysed by 3-hydroxyacyl-[acyl-carrier protein] dehydratase / trans-2-decenoyl-[acyl-carrier protein] isomerase: fabA; 3-hydroxyacyl-[acyl-carrier-protein] dehydratase: fabZ.
Step 20: trans-Dodec-2-enoyl-[acp] => Dodecanoyl-[acyl-carrier protein]. Dodecanoyl-[acyl-carrier protein] + NAD+ <=> trans-Dodec-2-enoyl-[acp] + NADH + H+ (R04724, EC 1.3.1.9). Catalysed by enoyl-[acyl-carrier protein] reductase I: QF118_07965, fabI. Alternatively: Dodecanoyl-[acyl-carrier protein] + NADP+ <=> trans-Dodec-2-enoyl-[acp] + NADPH + H+ (R04725, EC 1.3.1.10). Catalysed by enoyl-[acyl-carrier protein] reductase I: QF118_07965, fabI.
Step 21: Dodecanoyl-[acyl-carrier protein] + Malonyl-[acyl-carrier protein] => 3-Oxotetradecanoyl-[acp]. Dodecanoyl-[acyl-carrier protein] + Malonyl-[acyl-carrier protein] <=> 3-Oxotetradecanoyl-[acp] + CO2 + Acyl-carrier protein (R04726, EC 2.3.1.179, 2.3.1.41). Catalysed by 3-oxoacyl-[acyl-carrier-protein] synthase I: fabB; 3-oxoacyl-[acyl-carrier-protein] synthase II: fabF.
Step 22: 3-Oxotetradecanoyl-[acp] => (3R)-3-Hydroxytetradecanoyl-[acyl-carrier protein]. (3R)-3-Hydroxytetradecanoyl-[acyl-carrier protein] + NADP+ <=> 3-Oxotetradecanoyl-[acp] + NADPH + H+ (R04566, EC 1.1.1.100). Catalysed by 3-oxoacyl-[acyl-carrier protein] reductase: QF118_02140, fabG, QF118_14090, QF118_18990.
Step 23: (3R)-3-Hydroxytetradecanoyl-[acyl-carrier protein] => trans-Tetradec-2-enoyl-[acp]. (3R)-3-Hydroxytetradecanoyl-[acyl-carrier protein] <=> trans-Tetradec-2-enoyl-[acp] + H2O (R04568, EC 4.2.1.59). Catalysed by 3-hydroxyacyl-[acyl-carrier protein] dehydratase / trans-2-decenoyl-[acyl-carrier protein] isomerase: fabA; 3-hydroxyacyl-[acyl-carrier-protein] dehydratase: fabZ.
Step 24: trans-Tetradec-2-enoyl-[acp] => Tetradecanoyl-[acp]. Tetradecanoyl-[acp] + NAD+ <=> trans-Tetradec-2-enoyl-[acp] + NADH + H+ (R04966, EC 1.3.1.9). Catalysed by enoyl-[acyl-carrier protein] reductase I: QF118_07965, fabI. Alternatively: Tetradecanoyl-[acp] + NADP+ <=> trans-Tetradec-2-enoyl-[acp] + NADPH + H+ (R04967, EC 1.3.1.10). Catalysed by enoyl-[acyl-carrier protein] reductase I: QF118_07965, fabI.
Step 25: Tetradecanoyl-[acp] + Malonyl-[acyl-carrier protein] => 3-Oxohexadecanoyl-[acp]. Tetradecanoyl-[acp] + Malonyl-[acyl-carrier protein] <=> 3-Oxohexadecanoyl-[acp] + CO2 + Acyl-carrier protein (R04968, EC 2.3.1.179, 2.3.1.41). Catalysed by 3-oxoacyl-[acyl-carrier-protein] synthase I: fabB; 3-oxoacyl-[acyl-carrier-protein] synthase II: fabF.
Step 26: 3-Oxohexadecanoyl-[acp] => (3R)-3-Hydroxypalmitoyl-[acyl-carrier protein]. (3R)-3-Hydroxypalmitoyl-[acyl-carrier protein] + NADP+ <=> 3-Oxohexadecanoyl-[acp] + NADPH + H+ (R04543, EC 1.1.1.100). Catalysed by 3-oxoacyl-[acyl-carrier protein] reductase: QF118_02140, fabG, QF118_14090, QF118_18990.
Step 27: (3R)-3-Hydroxypalmitoyl-[acyl-carrier protein] => trans-Hexadec-2-enoyl-[acp]. (3R)-3-Hydroxypalmitoyl-[acyl-carrier protein] <=> trans-Hexadec-2-enoyl-[acp] + H2O (R04544, EC 4.2.1.59). Catalysed by 3-hydroxyacyl-[acyl-carrier protein] dehydratase / trans-2-decenoyl-[acyl-carrier protein] isomerase: fabA; 3-hydroxyacyl-[acyl-carrier-protein] dehydratase: fabZ.
Step 28: trans-Hexadec-2-enoyl-[acp] => Hexadecanoyl-[acp]. Hexadecanoyl-[acp] + NAD+ <=> trans-Hexadec-2-enoyl-[acp] + NADH + H+ (R04969, EC 1.3.1.9). Catalysed by enoyl-[acyl-carrier protein] reductase I: QF118_07965, fabI. Alternatively: Hexadecanoyl-[acp] + NADP+ <=> trans-Hexadec-2-enoyl-[acp] + NADPH + H+ (R04970, EC 1.3.1.10). Catalysed by enoyl-[acyl-carrier protein] reductase I: QF118_07965, fabI.

Reaction sequence 2 (genes listed for only part of it)
Step 1: Acetyl-CoA => Malonyl-CoA. ATP + Acetyl-CoA + HCO3- <=> ADP + Orthophosphate + Malonyl-CoA (R00742, EC 6.4.1.2). Catalysed by acetyl-CoA carboxylase, biotin carboxylase subunit: accC (QF118_18080); acetyl-CoA carboxylase carboxyl transferase subunit alpha: QF118_05610; acetyl-CoA carboxylase carboxyl transferase subunit beta: accD (QF118_01240); acetyl-CoA carboxylase biotin carboxyl carrier protein: accB (QF118_18075).
Step 2: Malonyl-CoA => Malonyl-[acyl-carrier protein]. Malonyl-CoA + Acyl-carrier protein <=> CoA + Malonyl-[acyl-carrier protein] (R01626, EC 2.3.1.39). Catalysed by [acyl-carrier-protein] S-malonyltransferase: fabD (QF118_11005).
Step 3: From the substrate of step 1: Acetyl-CoA => Acetyl-[acyl-carrier protein]. Reaction R01624. No gene is listed for this step.
Step 4: Acetyl-[acyl-carrier protein] + Malonyl-[acyl-carrier protein] => Acetoacetyl-[acp]. Reaction R04355 (fabB, fabF), as in step 1 of reaction sequence 1.
* Alternative to steps 3-4: Acetyl-CoA + Malonyl-[acyl-carrier protein] => Acetoacetyl-[acp]. Acetyl-CoA + Malonyl-[acyl-carrier protein] <=> Acetoacetyl-[acp] + CoA + CO2 (R10707, EC 2.3.1.180). Catalysed by 3-oxoacyl-[acyl-carrier-protein] synthase III: QF118_02905, QF118_02910, QF118_02935, QF118_12500.

Reaction sequence 3 (genes listed for only part of it)
Step 1: Palmitoyl-CoA => trans-Hexadec-2-enoyl-CoA. Palmitoyl-CoA + FAD <=> trans-Hexadec-2-enoyl-CoA + FADH2 (R01279, EC 1.3.8.7). Catalysed by acyl-CoA dehydrogenase: QF118_08970, QF118_10380, QF118_18550.
Step 2: trans-Hexadec-2-enoyl-CoA <=> (S)-3-Hydroxyhexadecanoyl-CoA. (S)-3-Hydroxyhexadecanoyl-CoA <=> trans-Hexadec-2-enoyl-CoA + H2O (R04738, EC 4.2.1.17). Catalysed by 3-hydroxyacyl-CoA dehydrogenase / enoyl-CoA hydratase / 3-hydroxybutyryl-CoA epimerase: QF118_08940.
Step 3: (S)-3-Hydroxyhexadecanoyl-CoA <=> 3-Oxopalmitoyl-CoA. (S)-3-Hydroxyhexadecanoyl-CoA + NAD+ <=> 3-Oxopalmitoyl-CoA + NADH + H+ (R04737, EC 1.1.1.35). Catalysed by 3-hydroxyacyl-CoA dehydrogenase / enoyl-CoA hydratase / 3-hydroxybutyryl-CoA epimerase: QF118_08940; 3-hydroxyacyl-CoA dehydrogenase: QF118_10520, QF118_17970.
Step 4: 3-Oxopalmitoyl-CoA <=> Tetradecanoyl-CoA + Acetyl-CoA. Reaction R03991. No gene is listed for this step.
Step 5: Tetradecanoyl-CoA => trans-Tetradec-2-enoyl-CoA. Tetradecanoyl-CoA + FAD <=> trans-Tetradec-2-enoyl-CoA + FADH2 (R03990, EC 1.3.8.7). Catalysed by acyl-CoA dehydrogenase: QF118_08970, QF118_10380, QF118_18550.
Step 6: trans-Tetradec-2-enoyl-CoA <=> (S)-3-Hydroxytetradecanoyl-CoA. (S)-3-Hydroxytetradecanoyl-CoA <=> trans-Tetradec-2-enoyl-CoA + H2O (R04740, EC 4.2.1.17). Catalysed by 3-hydroxyacyl-CoA dehydrogenase / enoyl-CoA hydratase / 3-hydroxybutyryl-CoA epimerase: QF118_08940.
Step 7: (S)-3-Hydroxytetradecanoyl-CoA <=> 3-Oxotetradecanoyl-CoA. (S)-3-Hydroxytetradecanoyl-CoA + NAD+ <=> 3-Oxotetradecanoyl-CoA + NADH (R04739, EC 1.1.1.35). Catalysed by 3-hydroxyacyl-CoA dehydrogenase / enoyl-CoA hydratase / 3-hydroxybutyryl-CoA epimerase: QF118_08940; 3-hydroxyacyl-CoA dehydrogenase: QF118_10520, QF118_17970.
Step 8: 3-Oxotetradecanoyl-CoA <=> Lauroyl-CoA + Acetyl-CoA. Reaction R03858. No gene is listed for this step.
Step 9: Lauroyl-CoA => 2-trans-Dodecenoyl-CoA. Lauroyl-CoA + FAD <=> 2-trans-Dodecenoyl-CoA + FADH2 (R03857, EC 1.3.8.7). Catalysed by acyl-CoA dehydrogenase: QF118_08970, QF118_10380, QF118_18550.
Step 10: 2-trans-Dodecenoyl-CoA <=> (S)-3-Hydroxydodecanoyl-CoA. (S)-3-Hydroxydodecanoyl-CoA <=> 2-trans-Dodecenoyl-CoA + H2O (R04170, EC 4.2.1.17). Catalysed by 3-hydroxyacyl-CoA dehydrogenase / enoyl-CoA hydratase / 3-hydroxybutyryl-CoA epimerase: QF118_08940.
Step 11: (S)-3-Hydroxydodecanoyl-CoA <=> 3-Oxododecanoyl-CoA. (S)-3-Hydroxydodecanoyl-CoA + NAD+ <=> 3-Oxododecanoyl-CoA + NADH + H+ (R04741, EC 1.1.1.35). Catalysed by 3-hydroxyacyl-CoA dehydrogenase / enoyl-CoA hydratase / 3-hydroxybutyryl-CoA epimerase: QF118_08940; 3-hydroxyacyl-CoA dehydrogenase: QF118_10520, QF118_17970.
Step 12: 3-Oxododecanoyl-CoA <=> Decanoyl-CoA + Acetyl-CoA. Reaction R04742. No gene is listed for this step.
Step 13: Decanoyl-CoA => trans-Dec-2-enoyl-CoA. Decanoyl-CoA + FAD <=> trans-Dec-2-enoyl-CoA + FADH2 (R04754, EC 1.3.8.7). Catalysed by acyl-CoA dehydrogenase: QF118_08970, QF118_10380, QF118_18550.
Step 14: trans-Dec-2-enoyl-CoA <=> (S)-Hydroxydecanoyl-CoA. (S)-Hydroxydecanoyl-CoA <=> trans-Dec-2-enoyl-CoA + H2O (R04744, EC 4.2.1.17). Catalysed by 3-hydroxyacyl-CoA dehydrogenase / enoyl-CoA hydratase / 3-hydroxybutyryl-CoA epimerase: QF118_08940.
Step 15: (S)-Hydroxydecanoyl-CoA <=> 3-Oxodecanoyl-CoA. (S)-Hydroxydecanoyl-CoA + NAD+ <=> 3-Oxodecanoyl-CoA + NADH + H+ (R04743, EC 1.1.1.35). Catalysed by 3-hydroxyacyl-CoA dehydrogenase: QF118_10520, QF118_17970.
Step 16: 3-Oxodecanoyl-CoA <=> Octanoyl-CoA + Acetyl-CoA. Reaction R03778. No gene is listed for this step.
Step 17: Octanoyl-CoA => trans-Oct-2-enoyl-CoA. Octanoyl-CoA + FAD <=> trans-Oct-2-enoyl-CoA + FADH2 (R03777, EC 1.3.8.7). Catalysed by acyl-CoA dehydrogenase: QF118_08970, QF118_10380, QF118_18550.
Step 18: trans-Oct-2-enoyl-CoA <=> (S)-3-Hydroxyoctanoyl-CoA. (S)-3-Hydroxyoctanoyl-CoA <=> trans-Oct-2-enoyl-CoA + H2O (R04746, EC 4.2.1.17). Catalysed by 3-hydroxyacyl-CoA dehydrogenase / enoyl-CoA hydratase / 3-hydroxybutyryl-CoA epimerase: QF118_08940.
Step 19: (S)-3-Hydroxyoctanoyl-CoA <=> 3-Oxooctanoyl-CoA. (S)-3-Hydroxyoctanoyl-CoA + NAD+ <=> 3-Oxooctanoyl-CoA + NADH + H+ (R04745, EC 1.1.1.35). Catalysed by 3-hydroxyacyl-CoA dehydrogenase / enoyl-CoA hydratase / 3-hydroxybutyryl-CoA epimerase: QF118_08940; 3-hydroxyacyl-CoA dehydrogenase: QF118_10520, QF118_17970.
Step 20: 3-Oxooctanoyl-CoA <=> Hexanoyl-CoA + Acetyl-CoA. Reaction R04747. No gene is listed for this step.
Step 21: Hexanoyl-CoA => trans-Hex-2-enoyl-CoA. Hexanoyl-CoA + FAD <=> trans-Hex-2-enoyl-CoA + FADH2 (R04751, EC 1.3.8.7). Catalysed by acyl-CoA dehydrogenase: QF118_08970, QF118_10380, QF118_18550.
Step 22: trans-Hex-2-enoyl-CoA <=> (S)-Hydroxyhexanoyl-CoA. (S)-Hydroxyhexanoyl-CoA <=> trans-Hex-2-enoyl-CoA + H2O (R04749, EC 4.2.1.17). Catalysed by 3-hydroxyacyl-CoA dehydrogenase / enoyl-CoA hydratase / 3-hydroxybutyryl-CoA epimerase: QF118_08940.
Step 23: (S)-Hydroxyhexanoyl-CoA <=> 3-Oxohexanoyl-CoA. (S)-Hydroxyhexanoyl-CoA + NAD+ <=> 3-Oxohexanoyl-CoA + NADH + H+ (R04748, EC 1.1.1.35). Catalysed by 3-hydroxyacyl-CoA dehydrogenase / enoyl-CoA hydratase / 3-hydroxybutyryl-CoA epimerase: QF118_08940; 3-hydroxyacyl-CoA dehydrogenase: QF118_10520, QF118_17970.
Step 24: 3-Oxohexanoyl-CoA <=> Butanoyl-CoA + Acetyl-CoA. Acetyl-CoA + Butanoyl-CoA <=> CoA + 3-Oxohexanoyl-CoA (R01177, EC 2.3.1.9). Catalysed by acetyl-CoA C-acetyltransferase: QF118_00285, QF118_03955, QF118_04655, QF118_08960.
Step 25: Butanoyl-CoA <=> Crotonoyl-CoA. Butanoyl-CoA + FAD <=> FADH2 + Crotonoyl-CoA (R01175, EC 1.3.8.7). Catalysed by acyl-CoA dehydrogenase: QF118_08970, QF118_10380, QF118_18550.
Step 26: Crotonoyl-CoA <=> (S)-3-Hydroxybutanoyl-CoA. (S)-3-Hydroxybutanoyl-CoA <=> Crotonoyl-CoA + H2O (R03026, EC 4.2.1.17). Catalysed by 3-hydroxyacyl-CoA dehydrogenase / enoyl-CoA hydratase / 3-hydroxybutyryl-CoA epimerase: QF118_08940.
Step 27: (S)-3-Hydroxybutanoyl-CoA <=> Acetoacetyl-CoA. (S)-3-Hydroxybutanoyl-CoA + NAD+ <=> Acetoacetyl-CoA + NADH + H+ (R01975, EC 1.1.1.35). Catalysed by 3-hydroxyacyl-CoA dehydrogenase / enoyl-CoA hydratase / 3-hydroxybutyryl-CoA epimerase: QF118_08940; 3-hydroxyacyl-CoA dehydrogenase: QF118_10520, QF118_17970.
Step 28: Acetoacetyl-CoA <=> Acetyl-CoA. 2 Acetyl-CoA <=> CoA + Acetoacetyl-CoA (R00238, EC 2.3.1.9). Catalysed by acetyl-CoA C-acetyltransferase: QF118_00285, QF118_03955, QF118_04655, QF118_08960.

Further reactions
* Hexadecanoic acid => Palmitoyl-CoA. ATP + Hexadecanoic acid + CoA <=> AMP + Palmitoyl-CoA + Diphosphate (R01280, EC 6.2.1.3). Catalysed by long-chain-fatty-acid---CoA ligase: QF118_00550.
* Hexadecanoyl-[acp] => 3-Oxostearoyl-[acp]. Hexadecanoyl-[acp] + Malonyl-[acyl-carrier protein] <=> 3-Oxostearoyl-[acp] + Acyl-carrier protein + CO2 (R07762, EC 2.3.1.179, 2.3.1.41). Catalysed by 3-oxoacyl-[acyl-carrier-protein] synthase I: fabB; 3-oxoacyl-[acyl-carrier-protein] synthase II: fabF.
* 3-Oxostearoyl-[acp] => (3R)-3-Hydroxyoctadecanoyl-[acyl-carrier protein]. 3-Oxostearoyl-[acp] + NADPH + H+ <=> (3R)-3-Hydroxyoctadecanoyl-[acyl-carrier protein] + NADP+ (R07763, EC 1.1.1.100). Catalysed by 3-oxoacyl-[acyl-carrier protein] reductase: QF118_02140, fabG, QF118_14090, QF118_18990.
* (3R)-3-Hydroxyoctadecanoyl-[acyl-carrier protein] => (2E)-Octadecenoyl-[acp]. (3R)-3-Hydroxyoctadecanoyl-[acyl-carrier protein] <=> (2E)-Octadecenoyl-[acp] + H2O (R07764, EC 2.3.1.-, 4.2.1.-). Catalysed by 3-hydroxyacyl-[acyl-carrier-protein] dehydratase: fabZ.
* (2E)-Octadecenoyl-[acp] => Octadecanoyl-[acyl-carrier protein]. (2E)-Octadecenoyl-[acp] + NADH + H+ <=> Octadecanoyl-[acyl-carrier protein] + NAD+ (R07765, EC 1.3.1.9). Catalysed by enoyl-[acyl-carrier protein] reductase I: QF118_07965, fabI.

The pathway described above: Fatty acid metabolism - Tropicibacter oceani
KEGG pathway try01212
Class: Pathway map

Modules complete in this genome
* beta-Oxidation, acyl-CoA synthesis (M00086)
* Fatty acid biosynthesis, initiation (M00082)
* Fatty acid biosynthesis, elongation (M00083)
